AGORA2 Escherichia coli KTE69: Tetrahydrobiopterin metabolism
Organism: Escherichia coli KTE69
3 reactions and 2 genes.

1. 6, 7-Dihydropteridine Reductase, EC 1.5.1.34
   6,7-dihydrobiopterin + H+ + NADH → NAD+ + 5,6,7,8-tetrahydrobiopterin  (cytosol)
   Genes: A1UA_RS17855

2. GTP Cyclohydrolase I, EC 3.5.4.16
   GTP + H2O → 7,8-dihydroneopterin 3-triphosphate(4-) + Formate + H+  (cytosol)
   Genes: 1182676.3.2774_1.peg

3. NADPH:6, 7-Dihydropteridine Oxidoreductase Ec:1.5.1.34
   6,7-dihydrobiopterin + H+ + NADPH → NADP+ + 5,6,7,8-tetrahydrobiopterin  (cytosol)
   Genes: A1UA_RS17855